AGORA2 Robinsoniella nov ERR2221391: Galactose metabolism
Organism: Robinsoniella nov ERR2221391
4 reactions and 5 genes.

reaction | equation | compartment | EC | gene rule | PMID
LACZ: b-galactosidase | H2O + Lactose → D-Galactose + D-glucose | cytosol | 3.2.1.23 | ERR2221391.contigs.RAST.CDS.58 | -
GALK: Galactokinase | ATP + D-Galactose → ADP + D-galactopyranose 1-phosphate + H+ | cytosol | 2.7.1.6 | ERR2221391.contigs.RAST.CDS.2297 | -
GALT: Galactose-1-Phosphate Uridylyltransferase | D-galactopyranose 1-phosphate + H+ + UTP ⇌ Diphosphate + UDP-D-galactose(2-) | cytosol | 2.7.7.10, 2.7.7.64 | ERR2221391.contigs.RAST.CDS.2359 | -
UDPG4E: UDPglucose 4-Epimerase | UDPglucose ⇌ UDP-D-galactose(2-) | cytosol | 5.1.3.2 | ERR2221391.contigs.RAST.CDS.3008 or ERR2221391.contigs.RAST.CDS.399 | -

Genes: ERR2221391.contigs.RAST.CDS.2297, ERR2221391.contigs.RAST.CDS.2359, ERR2221391.contigs.RAST.CDS.58, ERR2221391.contigs.RAST.CDS.3008, ERR2221391.contigs.RAST.CDS.399